Nitrogen cycle - Bordetella flabilis
KEGG pathway bfz01310
Organism: Bordetella flabilis (Prokaryotes > Bacteria > Betaproteobacteria > Bordetella)
Genes are placed on KEGG's reference pathway by orthology. The organism may not use every step.
Class: Pathway map

[Assimilatory nitrate reduction, nitrate => ammonia (module M00531, complete in this genome)]
Step 1: Nitrate => Nitrite. Nitrite + Acceptor + H2O <=> Nitrate + Reduced acceptor (R00798, EC 1.7.99.-). Catalysed by assimilatory nitrate reductase catalytic subunit: BAU07_19530.
Step 2: Nitrite => Ammonia. Ammonia + 3 NAD+ + 2 H2O <=> Nitrite + 3 NADH + 3 H+ (R00787, EC 1.7.1.15, 1.7.1.4). Catalysed by nitrite reductase (NADH) large subunit: BAU07_19905; nitrite reductase (NADH) small subunit: BAU07_19910; nitrite reductase [NAD(P)H] small subunit: BAU07_19525; nitrite reductase [NAD(P)H] large subunit: BAU07_19520. Alternatively: Ammonia + 3 NADP+ + 2 H2O <=> Nitrite + 3 NADPH + 3 H+ (R00789, EC 1.7.1.4). Catalysed by nitrite reductase [NAD(P)H] small subunit: BAU07_19525; nitrite reductase [NAD(P)H] large subunit: BAU07_19520.

[Modules complete in this genome]
- Assimilatory nitrate reduction, nitrate => ammonia (M00531)
